Pathway: Metabolic pathways - Porphyrobacter sp. LM 6 (part 6 of 7)
KEGG pathway porl01100
Organism: Porphyrobacter sp. LM 6 (Prokaryotes > Bacteria > Alphaproteobacteria > Porphyrobacter)
Genes are placed on KEGG's reference pathway by orthology. The organism may not use every step.

Further reactions:
- Guanosine 3'-diphosphate 5'-triphosphate <=> Guanosine 3',5'-bis(diphosphate). Guanosine 3'-diphosphate 5'-triphosphate + H2O <=> Guanosine 3',5'-bis(diphosphate) + Orthophosphate (R03409, EC 3.6.1.11, 3.6.1.40). Catalysed by exopolyphosphatase / guanosine-5'-triphosphate,3'-diphosphate pyrophosphatase: BG023_112640, BG023_11820.
- Guanosine 3',5'-bis(diphosphate) <=> GDP. Guanosine 3',5'-bis(diphosphate) + H2O <=> GDP + Diphosphate (R00336, EC 3.1.7.2). Catalysed by GTP diphosphokinase / guanosine-3',5'-bis(diphosphate) 3'-diphosphatase: BG023_11990.
- GDP <=> GTP. GTP + Pyruvate <=> GDP + Phosphoenolpyruvate (R00430, EC 2.7.1.40). Catalysed by pyruvate kinase: BG023_1182.
- GTP <=> 3',5'-Cyclic GMP. GTP <=> 3',5'-Cyclic GMP + Diphosphate (R00434, EC 4.6.1.1). Catalysed by adenylate cyclase: BG023_11854.
- Xanthosine 5'-phosphate <=> Xanthosine. Xanthosine 5'-phosphate + H2O <=> Xanthosine + Orthophosphate (R02719, EC 3.1.3.5). Catalysed by 5'-nucleotidase: BG023_111071; 5'/3'-nucleotidase: BG023_112802.
- dGTP <=> dGMP. dGTP + H2O <=> dGMP + Diphosphate (R01855, EC 3.6.1.-). Catalysed by XTP/dITP diphosphohydrolase: BG023_111925.
- dGTP <=> Deoxyguanosine. dGTP + H2O <=> Deoxyguanosine + Triphosphate (R01856, EC 3.1.5.1). Catalysed by dGTPase: BG023_111006, BG023_111390.
- Deoxyguanosine <=> dGMP. dGMP + H2O <=> Deoxyguanosine + Orthophosphate (R01968, EC 3.1.3.5). Catalysed by 5'-nucleotidase: BG023_111071; 5'/3'-nucleotidase: BG023_112802.
- Dihydrofolate <=> Folate. Dihydrofolate + NAD+ <=> Folate + NADH + H+ (R02235, EC 1.5.1.3). Catalysed by dihydrofolate reductase: BG023_11524.
- Folate <=> Tetrahydrofolate. Tetrahydrofolate + 2 NAD+ <=> Folate + 2 NADH + 2 H+ (R00937, EC 1.5.1.3). Catalysed by dihydrofolate reductase: BG023_11524.
- Tetrahydrofolate <=> 10-Formyltetrahydrofolate. 10-Formyltetrahydrofolate + H2O <=> Formate + Tetrahydrofolate (R00944, EC 3.5.1.10). Catalysed by formyltetrahydrofolate deformylase: BG023_1199.
- Folinic acid <=> 5,10-Methenyltetrahydrofolate. ATP + Folinic acid + H+ <=> ADP + Orthophosphate + 5,10-Methenyltetrahydrofolate (R02301, EC 6.3.3.2). Catalysed by 5-formyltetrahydrofolate cyclo-ligase: BG023_111772.
- Tetrahydrofolate <=> 10-Formyltetrahydrofolate. L-Methionyl-tRNA + 10-Formyltetrahydrofolate <=> Tetrahydrofolate + N-Formylmethionyl-tRNA (R03940, EC 2.1.2.9). Catalysed by methionyl-tRNA formyltransferase: BG023_111345.
- Tetrahydrofolate <=> 5,10-Methenyltetrahydrofolate. 5'-Phosphoribosylglycinamide + 5,10-Methenyltetrahydrofolate + H2O <=> 5'-Phosphoribosyl-N-formylglycinamide + Tetrahydrofolate (R04326, EC 2.1.2.2). Catalysed by phosphoribosylglycinamide formyltransferase 1: BG023_112431.
- Folate <=> Tetrahydrofolate. Tetrahydrofolate + 2 NADP+ <=> Folate + 2 NADPH + 2 H+ (R00940, EC 1.5.1.3). Catalysed by dihydrofolate reductase: BG023_11524.
- Dihydrofolate <=> Folate. Dihydrofolate + NADP+ <=> Folate + NADPH + H+ (R02236, EC 1.5.1.3). Catalysed by dihydrofolate reductase: BG023_11524.
- Thiosulfate <=> Sulfite. Thiosulfate + Cyanide ion <=> Sulfite + Thiocyanate (R01931, EC 2.8.1.1). Catalysed by thiosulfate/3-mercaptopyruvate sulfurtransferase: BG023_111314.
- AMP <=> Adenine. AMP + H2O <=> Adenine + D-Ribose 5-phosphate (R00182, EC 3.2.2.4). Catalysed by AMP nucleosidase: BG023_112154.
- Adenosine <=> Adenine. Adenosine + Orthophosphate <=> Adenine + alpha-D-Ribose 1-phosphate (R01561, EC 2.4.2.1). Catalysed by purine-nucleoside/S-methyl-5'-thioadenosine phosphorylase / adenosine deaminase: BG023_11257.
- AMP <=> Adenine. AMP + Diphosphate <=> Adenine + 5-Phospho-alpha-D-ribose 1-diphosphate (R00190, EC 2.4.2.7). Catalysed by adenine phosphoribosyltransferase: BG023_11253.
- ATP <=> AMP. ATP + H2O <=> AMP + Diphosphate (R00087, EC 3.6.1.9). Catalysed by nucleoside triphosphate diphosphatase: BG023_111959.
- ATP <=> 3',5'-Cyclic AMP. ATP <=> 3',5'-Cyclic AMP + Diphosphate (R00089, EC 4.6.1.1). Catalysed by adenylate cyclase: BG023_11854.
- 3',5'-Cyclic AMP <=> AMP. 3',5'-Cyclic AMP + H2O <=> AMP (R00191, EC 3.1.4.53). Catalysed by 3',5'-cyclic-AMP phosphodiesterase: BG023_111198.
- dATP <=> dADP. dATP + Pyruvate <=> dADP + Phosphoenolpyruvate (R01138, EC 2.7.1.40). Catalysed by pyruvate kinase: BG023_1182.
- dADP <=> dAMP. ATP + dAMP <=> ADP + dADP (R01547, EC 2.7.4.3). Catalysed by adenylate kinase: BG023_112283.
- dAMP <=> Deoxyadenosine. dAMP + H2O <=> Deoxyadenosine + Orthophosphate (R02088, EC 3.1.3.5). Catalysed by 5'-nucleotidase: BG023_111071; 5'/3'-nucleotidase: BG023_112802.
- Methanesulfonic acid <=> Sulfite. Methanesulfonic acid + Reduced FMN + Oxygen <=> FMN + Sulfite + H2O + Formaldehyde (R10206, EC 1.14.14.34, 1.14.14.5). Catalysed by FMN reductase: BG023_111159.
- Methanethiol <=> Dimethyl sulfide. S-Adenosyl-L-methionine + Methanethiol <=> S-Adenosyl-L-homocysteine + Dimethyl sulfide (R11546, EC 2.1.1.334). Catalysed by methanethiol S-methyltransferase: BG023_11651.
- L-Methionine <=> L-Methionine S-oxide. L-Methionine + Thioredoxin disulfide + H2O <=> L-Methionine S-oxide + Thioredoxin (R02025, EC 1.8.4.14). Catalysed by L-methionine (R)-S-oxide reductase: BG023_11441.
- Cob(I)yrinate a,c diamide <=> Adenosyl cobyrinate a,c diamide. Cob(I)yrinate a,c diamide + ATP <=> Adenosyl cobyrinate a,c diamide + Triphosphate (R05220, EC 2.5.1.17). Catalysed by cob(I)alamin adenosyltransferase: BG023_11151.
- Phytyl diphosphate <=> Geranylgeranyl diphosphate. Geranylgeranyl diphosphate + 3 H+ + 3 NADPH <=> Phytyl diphosphate + 3 NADP+ (R02063, EC 1.3.1.83). Catalysed by geranylgeranyl diphosphate/geranylgeranyl-bacteriochlorophyllide a reductase: BG023_112679.
- 1-(5'-Phosphoribosyl)-5-amino-4-imidazolecarboxamide <=> 5-Amino-4-imidazolecarboxyamide. 1-(5'-Phosphoribosyl)-5-amino-4-imidazolecarboxamide + Diphosphate <=> 5-Amino-4-imidazolecarboxyamide + 5-Phospho-alpha-D-ribose 1-diphosphate (R04378, EC 2.4.2.7). Catalysed by adenine phosphoribosyltransferase: BG023_11253.
- all-trans-Neurosporene <=> Chloroxanthin. all-trans-Neurosporene + H2O <=> Chloroxanthin (R07532, EC 4.2.1.131). Catalysed by carotenoid 1,2-hydratase: BG023_112666.
- Chloroxanthin <=> 3,4-Dihydrospheroidene. Chloroxanthin + S-Adenosyl-L-methionine <=> 3,4-Dihydrospheroidene + S-Adenosyl-L-homocysteine (R07533, EC 2.1.1.210). Catalysed by demethylspheroidene O-methyltransferase: BG023_112668.
- Chloroxanthin <=> Demethylspheroidene (R07534, EC 1.3.99.27). Catalysed by 1-hydroxycarotenoid 3,4-desaturase: BG023_112667.
- Demethylspheroidene <=> Spheroidene. Demethylspheroidene + S-Adenosyl-L-methionine <=> Spheroidene + S-Adenosyl-L-homocysteine (R07535, EC 2.1.1.210). Catalysed by demethylspheroidene O-methyltransferase: BG023_112668.
- Spheroidene <=> Hydroxyspheroidene. Spheroidene + H2O <=> Hydroxyspheroidene (R07536, EC 4.2.1.131). Catalysed by carotenoid 1,2-hydratase: BG023_112666.
- Spheroidenone <=> Hydroxyspheroidenone. Spheroidenone + H2O <=> Hydroxyspheroidenone (R07539, EC 4.2.1.131). Catalysed by carotenoid 1,2-hydratase: BG023_112666.
- Dimethylallyl diphosphate <=> tRNA containing 6-isopentenyladenosine. Dimethylallyl diphosphate + tRNA adenine <=> Diphosphate + tRNA containing 6-isopentenyladenosine (R01122, EC 2.5.1.75). Catalysed by tRNA dimethylallyltransferase: BG023_111826.
- 3-Methyl-2-oxobutanoic acid <=> L-Valine. L-Valine + H2O + NAD+ <=> 3-Methyl-2-oxobutanoic acid + Ammonia + NADH + H+ (R01434, EC 1.4.1.9). Catalysed by leucine dehydrogenase: BG023_111598.
- 3-Methyl-2-oxobutanoic acid <=> [Dihydrolipoyllysine-residue (2-methylpropanoyl)transferase] S-(2-methylpropanoyl)dihydrolipoyllysine. 3-Methyl-2-oxobutanoic acid + Enzyme N6-(lipoyl)lysine <=> [Dihydrolipoyllysine-residue (2-methylpropanoyl)transferase] S-(2-methylpropanoyl)dihydrolipoyllysine + CO2 (R01701, EC 1.2.4.4). Catalysed by 2-oxoisovalerate dehydrogenase E1 component subunit alpha: BG023_111767; 2-oxoisovalerate dehydrogenase E1 component subunit beta: BG023_111768.
- 2-Oxobutanoate <=> 2-(alpha-Hydroxypropyl)thiamine diphosphate. 2-Oxobutanoate + Thiamin diphosphate <=> 2-(alpha-Hydroxypropyl)thiamine diphosphate + CO2 (R10996, EC 1.2.4.4). Catalysed by 2-oxoisovalerate dehydrogenase E1 component subunit alpha: BG023_111767; 2-oxoisovalerate dehydrogenase E1 component subunit beta: BG023_111768.
- 2-(alpha-Hydroxypropyl)thiamine diphosphate <=> Enzyme N6-(S-propyldihydrolipoyl)lysine. 2-(alpha-Hydroxypropyl)thiamine diphosphate + Enzyme N6-(lipoyl)lysine <=> Enzyme N6-(S-propyldihydrolipoyl)lysine + Thiamin diphosphate (R10997, EC 1.2.4.4). Catalysed by 2-oxoisovalerate dehydrogenase E1 component subunit alpha: BG023_111767; 2-oxoisovalerate dehydrogenase E1 component subunit beta: BG023_111768.
- (S)-3-Methyl-2-oxopentanoic acid <=> L-Isoleucine. L-Isoleucine + NAD+ + H2O <=> (S)-3-Methyl-2-oxopentanoic acid + Ammonia + NADH + H+ (R02196, EC 1.4.1.9). Catalysed by leucine dehydrogenase: BG023_111598.
- (S)-3-Methyl-2-oxopentanoic acid <=> [Dihydrolipoyllysine-residue (2-methylpropanoyl)transferase] S-(2-methylbutanoyl)dihydrolipoyllysine. (S)-3-Methyl-2-oxopentanoic acid + Enzyme N6-(lipoyl)lysine <=> [Dihydrolipoyllysine-residue (2-methylpropanoyl)transferase] S-(2-methylbutanoyl)dihydrolipoyllysine + CO2 (R04225, EC 1.2.4.4). Catalysed by 2-oxoisovalerate dehydrogenase E1 component subunit alpha: BG023_111767; 2-oxoisovalerate dehydrogenase E1 component subunit beta: BG023_111768.
- (S)-2-Methylbutanoyl-CoA <=> [Dihydrolipoyllysine-residue (2-methylpropanoyl)transferase] S-(2-methylbutanoyl)dihydrolipoyllysine. (S)-2-Methylbutanoyl-CoA + Enzyme N6-(dihydrolipoyl)lysine <=> CoA + [Dihydrolipoyllysine-residue (2-methylpropanoyl)transferase] S-(2-methylbutanoyl)dihydrolipoyllysine (R03174, EC 2.3.1.168). Catalysed by 2-oxoisovalerate dehydrogenase E2 component (dihydrolipoyl transacylase): BG023_111769.
- D-Fructose <=> D-Fructose 6-phosphate. ATP + D-Fructose <=> ADP + D-Fructose 6-phosphate (R00760, EC 2.7.1.4). Catalysed by fructokinase: BG023_111187, BG023_112790.
- D-Fructose 1-phosphate <=> Glycerone phosphate. D-Fructose 1-phosphate <=> Glycerone phosphate + D-Glyceraldehyde (R02568, EC 4.1.2.13). Catalysed by fructose-bisphosphate aldolase, class I: BG023_111781.
- D-Mannose <=> D-Mannose 6-phosphate. Protein N(pi)-phospho-L-histidine + D-Mannose <=> Protein histidine + D-Mannose 6-phosphate (R02630, EC 2.7.1.191). Catalysed by mannose PTS system EIIA component: BG023_111352.
- beta-D-Glucose <=> beta-D-Glucose 6-phosphate. ATP + beta-D-Glucose <=> ADP + beta-D-Glucose 6-phosphate (R01600, EC 2.7.1.2). Catalysed by glucokinase: BG023_111195.
- CTP <=> CMP. CTP + H2O <=> CMP + Diphosphate (R00515, EC 3.6.1.9, 3.6.1.-). Catalysed by nucleoside triphosphate diphosphatase: BG023_111959; nucleoside triphosphate pyrophosphatase: BG023_111408, BG023_11426.
- CMP <=> Cytidine. CMP + H2O <=> Cytidine + Orthophosphate (R00511, EC 3.1.3.5). Catalysed by 5'-nucleotidase: BG023_111071; 5'/3'-nucleotidase: BG023_112802.
- Cytidine <=> Uridine. Cytidine + H2O <=> Uridine + Ammonia (R01878, EC 3.5.4.5). Catalysed by cytidine deaminase: BG023_1129.
- CDP <=> CMP. ATP + CMP <=> ADP + CDP (R00512, EC 2.7.4.25). Catalysed by CMP/dCMP kinase: BG023_112183.
- dCTP <=> dUTP. dCTP + H2O <=> dUTP + Ammonia (R02325, EC 3.5.4.13). Catalysed by dCTP deaminase: BG023_11678.
- dUDP <=> dUMP. ATP + dUMP <=> ADP + dUDP (R02098, EC 2.7.4.9). Catalysed by dTMP kinase: BG023_111953.
- L-Serine <=> 5,10-Methylenetetrahydromethanopterin. L-Serine + 5,6,7,8-Tetrahydromethanopterin <=> 5,10-Methylenetetrahydromethanopterin + Glycine + H2O (R09099, EC 2.1.2.1). Catalysed by glycine hydroxymethyltransferase: BG023_111851.
- N-Acetyl-D-glucosamine <=> N-Acetyl-alpha-D-glucosamine 1-phosphate. N-Acetyl-D-glucosamine + ATP <=> N-Acetyl-alpha-D-glucosamine 1-phosphate + ADP (R08968, EC 2.7.1.162, 2.7.1.-). Catalysed by N-acetylmuramate 1-kinase: BG023_111728.
- Chitobiose <=> N-Acetyl-D-glucosamine. Chitobiose + H2O <=> 2 N-Acetyl-D-glucosamine (R00022, EC 3.2.1.52). Catalysed by beta-N-acetylhexosaminidase: BG023_111246.
- Uroporphyrinogen I <=> Coproporphyrinogen I. Uroporphyrinogen I <=> Coproporphyrinogen I + 4 CO2 (R04972, EC 4.1.1.37). Catalysed by uroporphyrinogen decarboxylase: BG023_11428.
- Protoporphyrin <=> Magnesium protoporphyrin. ATP + Protoporphyrin + Magnesium cation + H2O <=> ADP + Orthophosphate + Magnesium protoporphyrin + 2 H+ (R03877, EC 6.6.1.1). Catalysed by magnesium chelatase subunit H: BG023_112687; magnesium chelatase subunit D: BG023_112662; magnesium chelatase subunit I: BG023_112661.
- Magnesium protoporphyrin <=> Magnesium protoporphyrin monomethyl ester. S-Adenosyl-L-methionine + Magnesium protoporphyrin <=> S-Adenosyl-L-homocysteine + Magnesium protoporphyrin monomethyl ester (R04237, EC 2.1.1.11). Catalysed by magnesium-protoporphyrin O-methyltransferase: BG023_112689.
- Links NADPH + Magnesium protoporphyrin monomethyl ester and NADP+ + Divinylprotochlorophyllide. Magnesium protoporphyrin monomethyl ester + 3 NADPH + 3 H+ + 3 Oxygen <=> Divinylprotochlorophyllide + 3 NADP+ + 5 H2O (R10068, EC 1.14.13.81). Catalysed by magnesium-protoporphyrin IX monomethyl ester (oxidative) cyclase: BG023_112695.
- Divinylprotochlorophyllide <=> Protochlorophyllide. Divinylprotochlorophyllide + 2 H+ <=> Protochlorophyllide (R06271). Catalysed by divinyl protochlorophyllide a 8-vinyl-reductase: BG023_11774.
- Chlorophyllide <=> Chlorophyll a. Chlorophyllide + Phytyl diphosphate <=> Chlorophyll a + Diphosphate (R06284, EC 2.5.1.62). Catalysed by chlorophyll/bacteriochlorophyll a synthase: BG023_112681.
- Protochlorophyllide <=> Chlorophyllide. Chlorophyllide + Oxidized ferredoxin + 2 ADP + 2 Orthophosphate <=> Protochlorophyllide + Reduced ferredoxin + 2 ATP + 2 H2O (R06282, EC 1.3.7.7). Catalysed by light-independent protochlorophyllide reductase subunit L: BG023_112688; light-independent protochlorophyllide reductase subunit N: BG023_112685; light-independent protochlorophyllide reductase subunit B: BG023_112686.
- Divinylprotochlorophyllide <=> Protochlorophyllide. Divinylprotochlorophyllide + NADPH + H+ <=> Protochlorophyllide + NADP+ (R06896, EC 1.3.1.75). Catalysed by divinyl chlorophyllide a 8-vinyl-reductase: BG023_11867.
- Heme <=> Heme O. Heme + H2O + trans,trans-Farnesyl diphosphate <=> Heme O + Diphosphate (R07411, EC 2.5.1.141). Catalysed by heme o synthase: BG023_111456.
- Heme O <=> Heme A. Heme O + H2O + 2 Acceptor <=> Heme A + 2 Reduced acceptor (R07412, EC 1.17.99.9). Catalysed by heme a synthase: BG023_11397.
- L-Proline <=> Hydroxyproline. L-Proline + 2-Oxoglutarate + Oxygen <=> Hydroxyproline + Succinate + CO2 (R01252, EC 1.14.11.2). Catalysed by prolyl 4-hydroxylase: BG023_111596.
- Hydroxyproline <=> L-1-Pyrroline-3-hydroxy-5-carboxylate. Hydroxyproline + NAD+ <=> L-1-Pyrroline-3-hydroxy-5-carboxylate + NADH + H+ (R03291, EC 1.5.1.2). Catalysed by pyrroline-5-carboxylate reductase: BG023_111300.
- Hydroxyproline <=> L-1-Pyrroline-3-hydroxy-5-carboxylate. Hydroxyproline + NADP+ <=> L-1-Pyrroline-3-hydroxy-5-carboxylate + NADPH + H+ (R03293, EC 1.5.1.2). Catalysed by pyrroline-5-carboxylate reductase: BG023_111300.
- alpha-D-Ribose 1-phosphate <=> D-Ribose 5-phosphate (R01057, EC 5.4.2.2). Catalysed by phosphoglucomutase: BG023_11904.
- UMP <=> UTP. UTP + H2O <=> UMP + Diphosphate (R00662, EC 3.6.1.9, 3.6.1.-). Catalysed by nucleoside triphosphate diphosphatase: BG023_111959; nucleoside triphosphate pyrophosphatase: BG023_111408, BG023_11426.
- UMP <=> Uridine. UMP + H2O <=> Uridine + Orthophosphate (R00963, EC 3.1.3.5). Catalysed by 5'-nucleotidase: BG023_111071; 5'/3'-nucleotidase: BG023_112802.
- Thiamin diphosphate <=> Thiamin triphosphate. Thiamin diphosphate + ADP <=> Thiamin triphosphate + AMP (R11319, EC 2.7.4.3). Catalysed by adenylate kinase: BG023_112283.
- Inositol 1-phosphate <=> myo-Inositol. Inositol 1-phosphate + H2O <=> myo-Inositol + Orthophosphate (R01185, EC 3.1.3.25). Catalysed by myo-inositol-1(or 4)-monophosphatase: BG023_111786, BG023_11517.
- Menaquinone <=> Menaquinol. Menaquinone + H+ + NADH <=> Menaquinol + NAD+ (R02964, EC 1.6.5.2). Catalysed by NAD(P)H dehydrogenase (quinone): BG023_111150.
- 2-Polyprenyl-6-methoxyphenol <=> 2-Polyprenyl-6-methoxy-1,4-benzoquinone. 2-Polyprenyl-6-methoxyphenol + Oxygen <=> 2-Polyprenyl-6-methoxy-1,4-benzoquinone + H2O (R08773, EC 1.14.13.-). Catalysed by 2-octaprenyl-6-methoxyphenol hydroxylase: BG023_112484.
- 2-Polyprenyl-6-methoxy-1,4-benzoquinone <=> 2-Polyprenyl-3-methyl-6-methoxy-1,4-benzoquinone. 2-Polyprenyl-6-methoxy-1,4-benzoquinone + S-Adenosyl-L-methionine <=> 2-Polyprenyl-3-methyl-6-methoxy-1,4-benzoquinone + S-Adenosyl-L-homocysteine (R08774). Catalysed by demethylmenaquinone methyltransferase / 2-methoxy-6-polyprenyl-1,4-benzoquinol methylase: BG023_112901.
- 2-Polyprenyl-3-methyl-6-methoxy-1,4-benzoquinone <=> 2-Polyprenyl-3-methyl-5-hydroxy-6-methoxy-1,4-benzoquinone. 2-Polyprenyl-3-methyl-6-methoxy-1,4-benzoquinone + Reduced acceptor + Oxygen <=> 2-Polyprenyl-3-methyl-5-hydroxy-6-methoxy-1,4-benzoquinone + Acceptor + H2O (R08775, EC 1.14.13.-). Catalysed by 3-demethoxyubiquinol 3-hydroxylase: BG023_11479.
- Links Ubiquinol and Ubiquinone. 2 Ubiquinol + Oxygen + 4 H+ <=> 2 Ubiquinone + 2 H2O + 4 H+ (R11325, EC 7.1.1.7). Catalysed by cytochrome bd ubiquinol oxidase subunit I: BG023_112503; cytochrome bd ubiquinol oxidase subunit II: BG023_112502.
- meso-2,6-Diaminoheptanedioate <=> UDP-N-acetylmuramoyl-L-alanyl-gamma-D-glutamyl-meso-2,6-diaminopimelate. ATP + UDP-N-acetylmuramoyl-L-alanyl-D-glutamate + meso-2,6-Diaminoheptanedioate <=> ADP + Orthophosphate + UDP-N-acetylmuramoyl-L-alanyl-gamma-D-glutamyl-meso-2,6-diaminopimelate (R02788, EC 6.3.2.13). Catalysed by UDP-N-acetylmuramoyl-L-alanyl-D-glutamate--2,6-diaminopimelate ligase: BG023_111286.
- UDP-N-acetylmuramoyl-L-alanyl-gamma-D-glutamyl-meso-2,6-diaminopimelate <=> UDP-N-acetylmuramoyl-L-alanyl-D-glutamyl-6-carboxy-L-lysyl-D-alanyl-D-alanine. ATP + UDP-N-acetylmuramoyl-L-alanyl-gamma-D-glutamyl-meso-2,6-diaminopimelate + D-Alanyl-D-alanine <=> ADP + Orthophosphate + UDP-N-acetylmuramoyl-L-alanyl-D-glutamyl-6-carboxy-L-lysyl-D-alanyl-D-alanine (R04617, EC 6.3.2.10). Catalysed by UDP-N-acetylmuramoyl-tripeptide--D-alanyl-D-alanine ligase: BG023_111287.
- UDP-N-acetylmuramoyl-L-alanyl-D-glutamyl-6-carboxy-L-lysyl-D-alanyl-D-alanine <=> Undecaprenyl-diphospho-N-acetylmuramoyl-L-alanyl-D-glutamyl-meso-2,6-diaminopimeloyl-D-alanyl-D-alanine. UDP-N-acetylmuramoyl-L-alanyl-D-glutamyl-6-carboxy-L-lysyl-D-alanyl-D-alanine + di-trans,poly-cis-Undecaprenyl phosphate <=> UMP + Undecaprenyl-diphospho-N-acetylmuramoyl-L-alanyl-D-glutamyl-meso-2,6-diaminopimeloyl-D-alanyl-D-alanine (R05630, EC 2.7.8.13). Catalysed by phospho-N-acetylmuramoyl-pentapeptide-transferase: BG023_111288.
- Undecaprenyl-diphospho-N-acetylmuramoyl-L-alanyl-D-glutamyl-meso-2,6-diaminopimeloyl-D-alanyl-D-alanine <=> Undecaprenyl-diphospho-N-acetylmuramoyl-(N-acetylglucosamine)-L-alanyl-D-glutamyl-meso-2,6-diaminopimeloyl-D-alanyl-D-alanine. Undecaprenyl-diphospho-N-acetylmuramoyl-L-alanyl-D-glutamyl-meso-2,6-diaminopimeloyl-D-alanyl-D-alanine + UDP-N-acetyl-alpha-D-glucosamine <=> Undecaprenyl-diphospho-N-acetylmuramoyl-(N-acetylglucosamine)-L-alanyl-D-glutamyl-meso-2,6-diaminopimeloyl-D-alanyl-D-alanine + UDP (R05032, EC 2.4.1.227). Catalysed by UDP-N-acetylglucosamine--N-acetylmuramyl-(pentapeptide) pyrophosphoryl-undecaprenol N-acetylglucosamine transferase: BG023_111291.
- UDP-glucose <=> D-Glucose 1-phosphate. UDP-glucose + H2O <=> UMP + D-Glucose 1-phosphate (R00287, EC 3.6.1.9). Catalysed by nucleoside triphosphate diphosphatase: BG023_111959.
- Sucrose <=> D-Glucose + D-Fructose. Sucrose + H2O <=> D-Fructose + D-Glucose (R00801, EC 3.2.1.20). Catalysed by alpha-glucosidase: BG023_112702, BG023_112706.
- D-Glucose <=> Sucrose. D-Glucose + Levan <=> Sucrose + Levan (R05140, EC 2.4.1.10). Catalysed by levansucrase: BG023_111186.
- Cellobiose <=> D-Glucose. Cellobiose + H2O <=> 2 D-Glucose (R00306, EC 3.2.1.21). Catalysed by beta-glucosidase: BG023_112345.
- Cellodextrin <=> Cellobiose. Cellodextrin + (n-2) H2O <=> (n-2) D-Glucose + Cellobiose (R02887, EC 3.2.1.21). Catalysed by beta-glucosidase: BG023_112345.
- beta-D-Glucoside <=> D-Glucose. beta-D-Glucoside + H2O <=> D-Glucose + ROH (R03527, EC 3.2.1.21). Catalysed by beta-glucosidase: BG023_112345.
- O-Succinyl-L-homoserine <=> L-Homocysteine. O-Succinyl-L-homoserine + Hydrogen sulfide <=> L-Homocysteine + Succinate (R01288, EC 2.5.1.-). Catalysed by O-succinylhomoserine sulfhydrylase: BG023_112317.
- (Indol-3-yl)acetamide <=> Indole-3-acetate. (Indol-3-yl)acetamide + H2O <=> Indole-3-acetate + Ammonia (R03096, EC 3.5.1.4). Catalysed by amidase: BG023_112272, BG023_112768.
- 3-Indoleacetonitrile <=> Indole-3-acetate. 3-Indoleacetonitrile + 2 H2O <=> Indole-3-acetate + Ammonia (R03093, EC 3.5.5.1). Catalysed by nitrilase: BG023_112172.
- L-Formylkynurenine <=> Formylanthranilate. L-Formylkynurenine + H2O <=> Formylanthranilate + L-Alanine (R03936, EC 3.7.1.3). Catalysed by kynureninase: BG023_11156.
- Formylanthranilate <=> Anthranilate. Formylanthranilate + H2O <=> Formate + Anthranilate (R00988, EC 3.5.1.9). Catalysed by arylformamidase: BG023_11157.
- Anthranilate <=> L-Kynurenine. L-Kynurenine + H2O <=> Anthranilate + L-Alanine (R00987, EC 3.7.1.3). Catalysed by kynureninase: BG023_11156.
- 3-Hydroxyanthranilate <=> Cinnavalininate. 2 3-Hydroxyanthranilate + 4 Oxygen <=> Cinnavalininate + 2 Superoxide + 2 Hydrogen peroxide + 2 H+ (R02670, EC 1.11.1.21). Catalysed by catalase-peroxidase: BG023_11783.
- Nicotinate D-ribonucleotide <=> Deamino-NAD+. Deamino-NAD+ + H2O <=> AMP + Nicotinate D-ribonucleotide (R03004, EC 3.6.1.22, 3.6.1.9). Catalysed by NAD+ diphosphatase: BG023_112380; nucleoside triphosphate diphosphatase: BG023_111959.
- Nicotinate D-ribonucleotide <=> Nicotinate D-ribonucleoside. Nicotinate D-ribonucleotide + H2O <=> Nicotinate D-ribonucleoside + Orthophosphate (R03346, EC 3.1.3.5). Catalysed by 5'-nucleotidase: BG023_111071; 5'/3'-nucleotidase: BG023_112802.
- NAD+ <=> NADP+. ATP + NAD+ <=> ADP + NADP+ (R00104, EC 2.7.1.23). Catalysed by NAD+ kinase: BG023_111749.
- NAD+ <=> Nicotinamide. NAD+ + Histone N6-acetyl-L-lysine + H2O <=> Nicotinamide + Histone-L-lysine + O-Acetyl-ADP-ribose + H+ (R10633, EC 2.3.1.286). Catalysed by NAD-dependent protein deacetylase/lipoamidase: BG023_114.
- NAD+ <=> Nicotinamide. NAD+ + Protein N6-acetyl-L-lysine + H2O <=> Nicotinamide + Protein lysine + O-Acetyl-ADP-ribose + H+ (R10634, EC 2.3.1.286). Catalysed by NAD-dependent protein deacetylase/lipoamidase: BG023_114.
- NAD+ <=> NADP+. NADPH + NAD+ + H+ <=> NADP+ + NADH + H+ (R13176, EC 7.1.1.1). Catalysed by proton-translocating NAD(P)+ transhydrogenase subunit alpha: BG023_111381, BG023_111383; proton-translocating NAD(P)+ transhydrogenase subunit beta: BG023_111384.
- dGDP <=> dGTP. dGTP + Pyruvate <=> dGDP + Phosphoenolpyruvate (R01858, EC 2.7.1.40). Catalysed by pyruvate kinase: BG023_1182.
- dGDP <=> dGMP. ATP + dGMP <=> ADP + dGDP (R02090, EC 2.7.4.8). Catalysed by guanylate kinase: BG023_11962.
- dCDP <=> dCMP. ATP + dCMP <=> ADP + dCDP (R01665, EC 2.7.4.25). Catalysed by CMP/dCMP kinase: BG023_112183.
- 4-Methyl-2-oxopentanoate <=> L-Leucine. L-Leucine + H2O + NAD+ <=> 4-Methyl-2-oxopentanoate + Ammonia + NADH + H+ (R01088, EC 1.4.1.9). Catalysed by leucine dehydrogenase: BG023_111598.
- Links Enzyme N6-(lipoyl)lysine + 4-Methyl-2-oxopentanoate and [Dihydrolipoyllysine-residue (2-methylpropanoyl)transferase] S-(3-methylbutanoyl)dihydrolipoyllysine. 4-Methyl-2-oxopentanoate + Enzyme N6-(lipoyl)lysine <=> [Dihydrolipoyllysine-residue (2-methylpropanoyl)transferase] S-(3-methylbutanoyl)dihydrolipoyllysine + CO2 (R01702, EC 1.2.4.4). Catalysed by 2-oxoisovalerate dehydrogenase E1 component subunit alpha: BG023_111767; 2-oxoisovalerate dehydrogenase E1 component subunit beta: BG023_111768.
- L-Alanine <=> Pyruvate. L-Alanine + NAD+ + H2O <=> Pyruvate + Ammonia + NADH + H+ (R00396, EC 1.4.1.1). Catalysed by alanine dehydrogenase: BG023_112496.
- L-Alanine <=> D-Alanine (R00401, EC 5.1.1.1). Catalysed by alanine racemase: BG023_111939.
- 4-Guanidinobutanamide <=> 4-Guanidinobutanoate. 4-Guanidinobutanamide + H2O <=> 4-Guanidinobutanoate + Ammonia (R03180, EC 3.5.1.4). Catalysed by amidase: BG023_112272, BG023_112768.
- Indole <=> L-Tryptophan. L-Serine + Indole <=> L-Tryptophan + H2O (R00674, EC 4.2.1.20). Catalysed by tryptophan synthase alpha chain: BG023_112204; tryptophan synthase beta chain: BG023_112202.
- Pyridoxal phosphate <=> Pyridoxamine phosphate. Pyridoxamine phosphate + H2O + Oxygen <=> Pyridoxal phosphate + Ammonia + Hydrogen peroxide (R00277, EC 1.4.3.5). Catalysed by pyridoxamine 5'-phosphate oxidase: BG023_111500, BG023_11500.
- O-Phospho-L-serine <=> L-Cysteine. O-Phospho-L-serine + Hydrogen sulfide <=> L-Cysteine + Orthophosphate (R07274, EC 2.5.1.47). Catalysed by cysteine synthase: BG023_111279, BG023_111903.
- Thymidine <=> dTMP. ATP + Thymidine <=> ADP + dTMP (R01567, EC 2.7.1.21). Catalysed by thymidine kinase: BG023_112600.
- dTTP <=> dTMP. dTTP + H2O <=> dTMP + Diphosphate (R11323, EC 3.6.1.9, 3.6.1.-). Catalysed by nucleoside triphosphate diphosphatase: BG023_111959; nucleoside triphosphate pyrophosphatase: BG023_111408, BG023_11426.
- Thymidine <=> dTMP. dTMP + H2O <=> Thymidine + Orthophosphate (R01569, EC 3.1.3.5). Catalysed by 5'-nucleotidase: BG023_111071; 5'/3'-nucleotidase: BG023_112802.
- Pimeloyl-CoA <=> 6-Carboxyhex-2-enoyl-CoA. Pimeloyl-CoA + NAD+ <=> 6-Carboxyhex-2-enoyl-CoA + NADH + H+ (R05311, EC 1.3.1.62). Catalysed by pimeloyl-CoA dehydrogenase large subunit: BG023_111168; pimeloyl-CoA dehydrogenase small subunit: BG023_111169.
- 3-Oxopimeloyl-CoA <=> Glutaryl-CoA. 3-Oxopimeloyl-CoA + CoA <=> Glutaryl-CoA + Acetyl-CoA (R05586, EC 2.3.1.16). Catalysed by acetyl-CoA acyltransferase: BG023_11576, BG023_111225.
- Biotin <=> Biotinyl-5'-AMP. ATP + Biotin <=> Diphosphate + Biotinyl-5'-AMP (R01074, EC 6.3.4.15). Catalysed by BirA family transcriptional regulator, biotin operon repressor / biotin---[acetyl-CoA-carboxylase] ligase: BG023_112016.
- Biotinyl-5'-AMP <=> Holo-[carboxylase]. Biotinyl-5'-AMP + Apo-[carboxylase] <=> AMP + Holo-[carboxylase] (R05145, EC 6.3.4.15). Catalysed by BirA family transcriptional regulator, biotin operon repressor / biotin---[acetyl-CoA-carboxylase] ligase: BG023_112016.
- Urea <=> Urea-1-carboxylate. ATP + Urea + HCO3- <=> ADP + Orthophosphate + Urea-1-carboxylate (R00774, EC 6.3.4.6). Catalysed by urea/guanidine carboxylase: BG023_112513.
- Urea-1-carboxylate <=> CO2. Urea-1-carboxylate + H2O <=> 2 CO2 + 2 Ammonia (R00005, EC 3.5.1.54). Catalysed by allophanate hydrolase: BG023_112512.
- HCO3- <=> CO2. HCO3- + H+ <=> CO2 + H2O (R10092, EC 4.2.1.1). Catalysed by carbonic anhydrase: BG023_111132.
- Maltose <=> D-Glucose. Maltose + H2O <=> 2 D-Glucose (R00028, EC 3.2.1.20). Catalysed by alpha-glucosidase: BG023_112702, BG023_112706.
- Maltose <=> D-Glucose. Amylose + n D-Glucose <=> n Maltose (R05196, EC 2.4.1.25). Catalysed by 4-alpha-glucanotransferase: BG023_11899.
- Tetrahydrobiopterin <=> 4a-Hydroxytetrahydrobiopterin. L-Phenylalanine + Tetrahydrobiopterin + Oxygen <=> L-Tyrosine + 4a-Hydroxytetrahydrobiopterin (R07211, EC 1.14.16.1). Catalysed by phenylalanine-4-hydroxylase: BG023_11586.
- 4a-Hydroxytetrahydrobiopterin <=> Dihydrobiopterin. 4a-Hydroxytetrahydrobiopterin <=> Dihydrobiopterin + H2O (R04734, EC 4.2.1.96). Catalysed by 4a-hydroxytetrahydrobiopterin dehydratase: BG023_111270.
- Tetrahydrobiopterin <=> 7,8-Dihydrobiopterin. Tetrahydrobiopterin + NADP+ <=> 7,8-Dihydrobiopterin + NADPH + H+ (R11765, EC 1.5.1.3). Catalysed by dihydrofolate reductase: BG023_11524.
- Naringenin <=> Naringenin 7-O-beta-D-glucoside. Naringenin 7-O-beta-D-glucoside + H2O <=> Naringenin + beta-D-Glucose (R13081, EC 3.2.1.21). Catalysed by beta-glucosidase: BG023_112345.
- 1-Hydroxy-1,2-dihydrolycopene <=> 3,4-Dihydroanhydrorhodovibrin. 1-Hydroxy-1,2-dihydrolycopene + S-Adenosyl-L-methionine <=> 3,4-Dihydroanhydrorhodovibrin + S-Adenosyl-L-homocysteine (R07527, EC 2.1.1.210). Catalysed by demethylspheroidene O-methyltransferase: BG023_112668.
- 3,4-Dihydroanhydrorhodovibrin <=> 3',4'-Dihydrorhodovibrin. 3,4-Dihydroanhydrorhodovibrin + H2O <=> 3',4'-Dihydrorhodovibrin (R07528, EC 4.2.1.131). Catalysed by carotenoid 1,2-hydratase: BG023_112666.
- 3',4'-Dihydrorhodovibrin <=> 3,4,3',4'-Tetrahydrospirilloxanthin. 3',4'-Dihydrorhodovibrin + S-Adenosyl-L-methionine <=> 3,4,3',4'-Tetrahydrospirilloxanthin + S-Adenosyl-L-homocysteine (R07529, EC 2.1.1.210). Catalysed by demethylspheroidene O-methyltransferase: BG023_112668.
- (S)-4-Hydroxymandelonitrile <=> Dhurrin. Dhurrin + H2O <=> (S)-4-Hydroxymandelonitrile + beta-D-Glucose (R10035, EC 3.2.1.21). Catalysed by beta-glucosidase: BG023_112345.
- 3-Dehydrosphinganine <=> Oxidized ceramide. 3-Dehydrosphinganine + Acyl-CoA <=> Oxidized ceramide + CoA (R13552, EC 2.3.1.-). Catalysed by bacterial ceramide synthase: BG023_11834.
- Reduced FMN <=> FMN. Reduced FMN + NADP+ <=> FMN + NADPH + H+ (R05706, EC 1.5.1.38). Catalysed by FMN reductase: BG023_111159.
- S-(Hydroxymethyl)glutathione <=> S-Formylglutathione. S-(Hydroxymethyl)glutathione + NAD+ <=> S-Formylglutathione + NADH + H+ (R06983, EC 1.1.1.284). Catalysed by S-(hydroxymethyl)glutathione dehydrogenase / alcohol dehydrogenase: BG023_11693, BG023_11956.
- Molybdoenzyme molybdenum cofactor <=> Guanylyl molybdenum cofactor. Molybdoenzyme molybdenum cofactor + GTP <=> Guanylyl molybdenum cofactor + Diphosphate (R11581, EC 2.7.7.77). Catalysed by molybdenum cofactor guanylyltransferase: BG023_11293.
- Propanoate <=> Propanoyl-CoA. ATP + Propanoate + CoA <=> AMP + Diphosphate + Propanoyl-CoA (R00925, EC 6.2.1.1). Catalysed by acetyl-CoA synthetase: BG023_111211.
